Fatty acid degradation - Providencia stuartii ATCC 33672
KEGG pathway psx00071
Organism: Providencia stuartii ATCC 33672 (Prokaryotes > Bacteria > Enterobacteria > Providencia)
Genes are placed on KEGG's reference pathway by orthology. The organism may not use every step.
Class: Metabolism > Lipid metabolism

beta-Oxidation (module M00087, complete in this genome)
Step 1: Palmitoyl-CoA => trans-Hexadec-2-enoyl-CoA. Palmitoyl-CoA + FAD <=> trans-Hexadec-2-enoyl-CoA + FADH2 (R01279, EC 1.3.99.-). Catalysed by acyl-CoA dehydrogenase: DR96_2045.
Step 2: trans-Hexadec-2-enoyl-CoA <=> (S)-3-Hydroxyhexadecanoyl-CoA. (S)-3-Hydroxyhexadecanoyl-CoA <=> trans-Hexadec-2-enoyl-CoA + H2O (R04738, EC 4.2.1.17). Catalysed by enoyl-CoA hydratase: DR96_1310; 3-hydroxyacyl-CoA dehydrogenase / enoyl-CoA hydratase / 3-hydroxybutyryl-CoA epimerase: fadJ (DR96_3702); 3-hydroxyacyl-CoA dehydrogenase / enoyl-CoA hydratase / 3-hydroxybutyryl-CoA epimerase / enoyl-CoA isomerase: fadB (DR96_1634).
Step 3: (S)-3-Hydroxyhexadecanoyl-CoA <=> 3-Oxopalmitoyl-CoA. (S)-3-Hydroxyhexadecanoyl-CoA + NAD+ <=> 3-Oxopalmitoyl-CoA + NADH + H+ (R04737, EC 1.1.1.35). Catalysed by 3-hydroxyacyl-CoA dehydrogenase / enoyl-CoA hydratase / 3-hydroxybutyryl-CoA epimerase: fadJ; 3-hydroxyacyl-CoA dehydrogenase / enoyl-CoA hydratase / 3-hydroxybutyryl-CoA epimerase / enoyl-CoA isomerase: fadB.
Step 4: 3-Oxopalmitoyl-CoA <=> Tetradecanoyl-CoA + Acetyl-CoA. Tetradecanoyl-CoA + Acetyl-CoA <=> CoA + 3-Oxopalmitoyl-CoA (R03991, EC 2.3.1.16). Catalysed by acetyl-CoA acyltransferase: fadA (DR96_1633), fadI (DR96_3703).
Step 5: Tetradecanoyl-CoA => trans-Tetradec-2-enoyl-CoA. Tetradecanoyl-CoA + FAD <=> trans-Tetradec-2-enoyl-CoA + FADH2 (R03990, EC 1.3.99.-). Catalysed by acyl-CoA dehydrogenase: DR96_2045.
Step 6: trans-Tetradec-2-enoyl-CoA <=> (S)-3-Hydroxytetradecanoyl-CoA. (S)-3-Hydroxytetradecanoyl-CoA <=> trans-Tetradec-2-enoyl-CoA + H2O (R04740, EC 4.2.1.17). Catalysed by enoyl-CoA hydratase: DR96_1310; 3-hydroxyacyl-CoA dehydrogenase / enoyl-CoA hydratase / 3-hydroxybutyryl-CoA epimerase: fadJ; 3-hydroxyacyl-CoA dehydrogenase / enoyl-CoA hydratase / 3-hydroxybutyryl-CoA epimerase / enoyl-CoA isomerase: fadB.
Step 7: (S)-3-Hydroxytetradecanoyl-CoA <=> 3-Oxotetradecanoyl-CoA. (S)-3-Hydroxytetradecanoyl-CoA + NAD+ <=> 3-Oxotetradecanoyl-CoA + NADH (R04739, EC 1.1.1.35). Catalysed by 3-hydroxyacyl-CoA dehydrogenase / enoyl-CoA hydratase / 3-hydroxybutyryl-CoA epimerase: fadJ; 3-hydroxyacyl-CoA dehydrogenase / enoyl-CoA hydratase / 3-hydroxybutyryl-CoA epimerase / enoyl-CoA isomerase: fadB.
Step 8: 3-Oxotetradecanoyl-CoA <=> Lauroyl-CoA + Acetyl-CoA. Lauroyl-CoA + Acetyl-CoA <=> CoA + 3-Oxotetradecanoyl-CoA (R03858, EC 2.3.1.16). Catalysed by acetyl-CoA acyltransferase: fadA, fadI.
Step 9: Lauroyl-CoA => 2-trans-Dodecenoyl-CoA. Lauroyl-CoA + FAD <=> 2-trans-Dodecenoyl-CoA + FADH2 (R03857, EC 1.3.99.-). Catalysed by acyl-CoA dehydrogenase: DR96_2045.
Step 10: 2-trans-Dodecenoyl-CoA <=> (S)-3-Hydroxydodecanoyl-CoA. (S)-3-Hydroxydodecanoyl-CoA <=> 2-trans-Dodecenoyl-CoA + H2O (R04170, EC 4.2.1.17). Catalysed by enoyl-CoA hydratase: DR96_1310; 3-hydroxyacyl-CoA dehydrogenase / enoyl-CoA hydratase / 3-hydroxybutyryl-CoA epimerase: fadJ; 3-hydroxyacyl-CoA dehydrogenase / enoyl-CoA hydratase / 3-hydroxybutyryl-CoA epimerase / enoyl-CoA isomerase: fadB.
Step 11: (S)-3-Hydroxydodecanoyl-CoA <=> 3-Oxododecanoyl-CoA. (S)-3-Hydroxydodecanoyl-CoA + NAD+ <=> 3-Oxododecanoyl-CoA + NADH + H+ (R04741, EC 1.1.1.35). Catalysed by 3-hydroxyacyl-CoA dehydrogenase / enoyl-CoA hydratase / 3-hydroxybutyryl-CoA epimerase: fadJ; 3-hydroxyacyl-CoA dehydrogenase / enoyl-CoA hydratase / 3-hydroxybutyryl-CoA epimerase / enoyl-CoA isomerase: fadB.
Step 12: 3-Oxododecanoyl-CoA <=> Decanoyl-CoA + Acetyl-CoA. Decanoyl-CoA + Acetyl-CoA <=> CoA + 3-Oxododecanoyl-CoA (R04742, EC 2.3.1.16). Catalysed by acetyl-CoA acyltransferase: fadA, fadI.
Step 13: Decanoyl-CoA => trans-Dec-2-enoyl-CoA. Decanoyl-CoA + FAD <=> trans-Dec-2-enoyl-CoA + FADH2 (R04754, EC 1.3.99.-). Catalysed by acyl-CoA dehydrogenase: DR96_2045.
Step 14: trans-Dec-2-enoyl-CoA <=> (S)-Hydroxydecanoyl-CoA. (S)-Hydroxydecanoyl-CoA <=> trans-Dec-2-enoyl-CoA + H2O (R04744, EC 4.2.1.17). Catalysed by enoyl-CoA hydratase: DR96_1310; 3-hydroxyacyl-CoA dehydrogenase / enoyl-CoA hydratase / 3-hydroxybutyryl-CoA epimerase: fadJ; 3-hydroxyacyl-CoA dehydrogenase / enoyl-CoA hydratase / 3-hydroxybutyryl-CoA epimerase / enoyl-CoA isomerase: fadB.
Step 15: (S)-Hydroxydecanoyl-CoA <=> 3-Oxodecanoyl-CoA. Reaction R04743. No gene is listed for this step.
Step 16: 3-Oxodecanoyl-CoA <=> Octanoyl-CoA + Acetyl-CoA. Octanoyl-CoA + Acetyl-CoA <=> CoA + 3-Oxodecanoyl-CoA (R03778, EC 2.3.1.16). Catalysed by acetyl-CoA acyltransferase: fadA, fadI.
Step 17: Octanoyl-CoA => trans-Oct-2-enoyl-CoA. Octanoyl-CoA + FAD <=> trans-Oct-2-enoyl-CoA + FADH2 (R03777, EC 1.3.99.-). Catalysed by acyl-CoA dehydrogenase: DR96_2045.
Step 18: trans-Oct-2-enoyl-CoA <=> (S)-3-Hydroxyoctanoyl-CoA. (S)-3-Hydroxyoctanoyl-CoA <=> trans-Oct-2-enoyl-CoA + H2O (R04746, EC 4.2.1.17). Catalysed by enoyl-CoA hydratase: DR96_1310; 3-hydroxyacyl-CoA dehydrogenase / enoyl-CoA hydratase / 3-hydroxybutyryl-CoA epimerase: fadJ; 3-hydroxyacyl-CoA dehydrogenase / enoyl-CoA hydratase / 3-hydroxybutyryl-CoA epimerase / enoyl-CoA isomerase: fadB.
Step 19: (S)-3-Hydroxyoctanoyl-CoA <=> 3-Oxooctanoyl-CoA. (S)-3-Hydroxyoctanoyl-CoA + NAD+ <=> 3-Oxooctanoyl-CoA + NADH + H+ (R04745, EC 1.1.1.35). Catalysed by 3-hydroxyacyl-CoA dehydrogenase / enoyl-CoA hydratase / 3-hydroxybutyryl-CoA epimerase: fadJ; 3-hydroxyacyl-CoA dehydrogenase / enoyl-CoA hydratase / 3-hydroxybutyryl-CoA epimerase / enoyl-CoA isomerase: fadB.
Step 20: 3-Oxooctanoyl-CoA <=> Hexanoyl-CoA + Acetyl-CoA. Hexanoyl-CoA + Acetyl-CoA <=> CoA + 3-Oxooctanoyl-CoA (R04747, EC 2.3.1.16). Catalysed by acetyl-CoA acyltransferase: fadA, fadI.
Step 21: Hexanoyl-CoA => trans-Hex-2-enoyl-CoA. Hexanoyl-CoA + FAD <=> trans-Hex-2-enoyl-CoA + FADH2 (R04751, EC 1.3.99.-). Catalysed by acyl-CoA dehydrogenase: DR96_2045.
Step 22: trans-Hex-2-enoyl-CoA <=> (S)-Hydroxyhexanoyl-CoA. (S)-Hydroxyhexanoyl-CoA <=> trans-Hex-2-enoyl-CoA + H2O (R04749, EC 4.2.1.17). Catalysed by enoyl-CoA hydratase: DR96_1310; 3-hydroxyacyl-CoA dehydrogenase / enoyl-CoA hydratase / 3-hydroxybutyryl-CoA epimerase: fadJ; 3-hydroxyacyl-CoA dehydrogenase / enoyl-CoA hydratase / 3-hydroxybutyryl-CoA epimerase / enoyl-CoA isomerase: fadB.
Step 23: (S)-Hydroxyhexanoyl-CoA <=> 3-Oxohexanoyl-CoA. (S)-Hydroxyhexanoyl-CoA + NAD+ <=> 3-Oxohexanoyl-CoA + NADH + H+ (R04748, EC 1.1.1.35). Catalysed by 3-hydroxyacyl-CoA dehydrogenase / enoyl-CoA hydratase / 3-hydroxybutyryl-CoA epimerase: fadJ; 3-hydroxyacyl-CoA dehydrogenase / enoyl-CoA hydratase / 3-hydroxybutyryl-CoA epimerase / enoyl-CoA isomerase: fadB.
Step 24: 3-Oxohexanoyl-CoA <=> Butanoyl-CoA + Acetyl-CoA. Acetyl-CoA + Butanoyl-CoA <=> CoA + 3-Oxohexanoyl-CoA (R01177, EC 2.3.1.16). Catalysed by acetyl-CoA acyltransferase: fadA, fadI.
Step 25: Butanoyl-CoA => Crotonoyl-CoA. Butanoyl-CoA + FAD <=> FADH2 + Crotonoyl-CoA (R01175, EC 1.3.99.-). Catalysed by acyl-CoA dehydrogenase: DR96_2045.
Step 26: Crotonoyl-CoA <=> (S)-3-Hydroxybutanoyl-CoA. (S)-3-Hydroxybutanoyl-CoA <=> Crotonoyl-CoA + H2O (R03026, EC 4.2.1.17). Catalysed by enoyl-CoA hydratase: DR96_1310; 3-hydroxyacyl-CoA dehydrogenase / enoyl-CoA hydratase / 3-hydroxybutyryl-CoA epimerase: fadJ; 3-hydroxyacyl-CoA dehydrogenase / enoyl-CoA hydratase / 3-hydroxybutyryl-CoA epimerase / enoyl-CoA isomerase: fadB.
Step 27: (S)-3-Hydroxybutanoyl-CoA <=> Acetoacetyl-CoA. (S)-3-Hydroxybutanoyl-CoA + NAD+ <=> Acetoacetyl-CoA + NADH + H+ (R01975, EC 1.1.1.35). Catalysed by 3-hydroxyacyl-CoA dehydrogenase / enoyl-CoA hydratase / 3-hydroxybutyryl-CoA epimerase: fadJ; 3-hydroxyacyl-CoA dehydrogenase / enoyl-CoA hydratase / 3-hydroxybutyryl-CoA epimerase / enoyl-CoA isomerase: fadB.
Step 28: Acetoacetyl-CoA <=> Acetyl-CoA. 2 Acetyl-CoA <=> CoA + Acetoacetyl-CoA (R00238, EC 2.3.1.16). Catalysed by acetyl-CoA acyltransferase: fadA, fadI.

Further reactions
  Hexadecanoic acid <=> Palmitoyl-CoA. ATP + Hexadecanoic acid + CoA <=> AMP + Palmitoyl-CoA + Diphosphate (R01280, EC 6.2.1.3). Catalysed by long-chain-fatty-acid---CoA ligase: fadD (DR96_2976), DR96_3945.
  (S)-3-Hydroxybutanoyl-CoA <=> (R)-3-Hydroxybutanoyl-CoA (R03276, EC 5.1.2.3). Catalysed by 3-hydroxyacyl-CoA dehydrogenase / enoyl-CoA hydratase / 3-hydroxybutyryl-CoA epimerase: fadJ; 3-hydroxyacyl-CoA dehydrogenase / enoyl-CoA hydratase / 3-hydroxybutyryl-CoA epimerase / enoyl-CoA isomerase: fadB.
  Acyl-carrier protein + Long-chain fatty acid <=> Long-chain acyl-[acyl-carrier protein]. ATP + Long-chain fatty acid + Acyl-carrier protein <=> AMP + Diphosphate + Long-chain acyl-[acyl-carrier protein] (R01406, EC 6.2.1.20). Catalysed by acyl-[acyl-carrier-protein]-phospholipid O-acyltransferase / long-chain-fatty-acid--[acyl-carrier-protein] ligase: DR96_2068.
  cis,cis-3,6-Dodecadienoyl-CoA <=> trans,cis-Lauro-2,6-dienoyl-CoA (R04756, EC 5.3.3.8). Catalysed by 3-hydroxyacyl-CoA dehydrogenase / enoyl-CoA hydratase / 3-hydroxybutyryl-CoA epimerase / enoyl-CoA isomerase: fadB.
  Primary alcohol <=> Aldehyde. Primary alcohol + NAD+ <=> Aldehyde + NADH + H+ (R00623, EC 1.1.1.1). Catalysed by S-(hydroxymethyl)glutathione dehydrogenase / alcohol dehydrogenase: DR96_3064; acetaldehyde dehydrogenase / alcohol dehydrogenase: adhE (DR96_3274).
  Oxidized rubredoxin => Reduced rubredoxin. 2 Reduced rubredoxin + NAD+ + H+ <=> 2 Oxidized rubredoxin + NADH (R02000, EC 1.18.1.3). Catalysed by 3-phenylpropionate/trans-cinnamate dioxygenase ferredoxin reductase component: DR96_2720.

Modules complete in this genome
  beta-Oxidation, acyl-CoA synthesis (M00086)
  beta-Oxidation (M00087)
